# Biosynthesis of cofactors - Exiguobacterium sp. N4-1P
KEGG pathway exi01240
Organism: Exiguobacterium sp. N4-1P (Prokaryotes > Bacteria > Bacilli > Exiguobacterium)
Projected from a reference pathway through KEGG orthologs, so not all of it need apply to this organism.
Only part of this genome's gene assignments is listed here.
Class: Pathway map

## Pimeloyl-ACP biosynthesis, BioC-BioH pathway, malonyl-ACP => pimeloyl-ACP (module M00572, partly present)
(1) Malonyl-[acyl-carrier protein] => Malonyl-[acp] methyl ester. Reaction R09543.
(2) Malonyl-[acp] methyl ester => 3-Ketoglutaryl-[acp] methyl ester. Malonyl-[acp] methyl ester + Malonyl-[acyl-carrier protein] <=> 3-Ketoglutaryl-[acp] methyl ester + CO2 + Acyl-carrier protein (R10115, EC 2.3.1.179). Catalysed by 3-oxoacyl-[acyl-carrier-protein] synthase II: fabF (A0126_10160).
(3) 3-Ketoglutaryl-[acp] methyl ester => 3-Hydroxyglutaryl-[acp] methyl ester. 3-Ketoglutaryl-[acp] methyl ester + NADPH + H+ <=> 3-Hydroxyglutaryl-[acp] methyl ester + NADP+ (R10116, EC 1.1.1.100). Catalysed by 3-oxoacyl-[acyl-carrier protein] reductase: fabG (A0126_09405).
(4) 3-Hydroxyglutaryl-[acp] methyl ester => Enoylglutaryl-[acp] methyl ester. 3-Hydroxyglutaryl-[acp] methyl ester <=> Enoylglutaryl-[acp] methyl ester + H2O (R10117, EC 4.2.1.59). Catalysed by 3-hydroxyacyl-[acyl-carrier-protein] dehydratase: fabZ (A0126_12945).
(5) Enoylglutaryl-[acp] methyl ester => Glutaryl-[acp] methyl ester. Reaction R10118.
(6) Glutaryl-[acp] methyl ester => 3-Ketopimeloyl-[acp] methyl ester. Glutaryl-[acp] methyl ester + Malonyl-[acyl-carrier protein] <=> 3-Ketopimeloyl-[acp] methyl ester + CO2 + Acyl-carrier protein (R10119, EC 2.3.1.179). Catalysed by 3-oxoacyl-[acyl-carrier-protein] synthase II: fabF.
(7) 3-Ketopimeloyl-[acp] methyl ester => 3-Hydroxypimeloyl-[acp] methyl ester. 3-Ketopimeloyl-[acp] methyl ester + NADPH + H+ <=> 3-Hydroxypimeloyl-[acp] methyl ester + NADP+ (R10120, EC 1.1.1.100). Catalysed by 3-oxoacyl-[acyl-carrier protein] reductase: fabG.
(8) 3-Hydroxypimeloyl-[acp] methyl ester => Enoylpimeloyl-[acp] methyl ester. 3-Hydroxypimeloyl-[acp] methyl ester <=> Enoylpimeloyl-[acp] methyl ester + H2O (R10121, EC 4.2.1.59). Catalysed by 3-hydroxyacyl-[acyl-carrier-protein] dehydratase: fabZ.
(9) Enoylpimeloyl-[acp] methyl ester => Pimeloyl-[acyl-carrier protein] methyl ester. Reaction R10122.
(10) Pimeloyl-[acyl-carrier protein] methyl ester => Pimeloyl-[acyl-carrier protein]. Reaction R09725.

## Lipoic acid biosynthesis, plants and bacteria, octanoyl-ACP => dihydrolipoyl-E2/H (module M00881, partly present)
(1) Octanoyl-[acp] => [Lipoyl-carrier protein E2]-N6-octanoyl-L-lysine. Reaction R12427.
(2) [Lipoyl-carrier protein E2]-N6-octanoyl-L-lysine => Enzyme N6-(dihydrolipoyl)lysine. [Lipoyl-carrier protein E2]-N6-octanoyl-L-lysine + [Fe-S] cluster scaffold protein carrying a [4Fe-4S]2+ cluster + 2 S-Adenosyl-L-methionine + 2 Reduced [2Fe-2S] ferredoxin + 8 H+ <=> Enzyme N6-(dihydrolipoyl)lysine + [Fe-S] cluster scaffold protein + 2 Hydrogen sulfide + 4 Fe2+ + 2 L-Methionine + 2 5'-Deoxyadenosine + 2 Oxidized [2Fe-2S] ferredoxin (R12423, EC 2.8.1.8). Catalysed by lipoyl synthase: lipA (A0126_11460).
(3) From the substrate of step 1: Octanoyl-[acp] => [Glycine cleavage system H]-N6-octanoyl-L-lysine. Reaction R12428.
(4) [Glycine cleavage system H]-N6-octanoyl-L-lysine => Dihydrolipoylprotein. [Glycine cleavage system H]-N6-octanoyl-L-lysine + [Fe-S] cluster scaffold protein carrying a [4Fe-4S]2+ cluster + 2 S-Adenosyl-L-methionine + 2 Reduced [2Fe-2S] ferredoxin + 8 H+ <=> Dihydrolipoylprotein + [Fe-S] cluster scaffold protein + 2 Hydrogen sulfide + 4 Fe2+ + 2 L-Methionine + 2 5'-Deoxyadenosine + 2 Oxidized [2Fe-2S] ferredoxin (R12424, EC 2.8.1.8). Catalysed by lipoyl synthase: lipA.

## Further reactions
- 2-Succinyl-5-enolpyruvyl-6-hydroxy-3-cyclohexene-1-carboxylate => (1R,6R)-6-Hydroxy-2-succinylcyclohexa-2,4-diene-1-carboxylate. 2-Succinyl-5-enolpyruvyl-6-hydroxy-3-cyclohexene-1-carboxylate <=> (1R,6R)-6-Hydroxy-2-succinylcyclohexa-2,4-diene-1-carboxylate + Pyruvate (R08166, EC 4.2.99.20). Catalysed by 2-succinyl-6-hydroxy-2,4-cyclohexadiene-1-carboxylate synthase: menH (A0126_03085).
- (1R,6R)-6-Hydroxy-2-succinylcyclohexa-2,4-diene-1-carboxylate => 2-Succinylbenzoate. 2-Succinylbenzoate + H2O <=> (1R,6R)-6-Hydroxy-2-succinylcyclohexa-2,4-diene-1-carboxylate (R04031, EC 4.2.1.113). Catalysed by o-succinylbenzoate synthase: menC (A0126_03070).
- 2-Succinylbenzoate => 2-Succinylbenzoyl-CoA. ATP + 2-Succinylbenzoate + CoA <=> AMP + Diphosphate + 2-Succinylbenzoyl-CoA (R04030, EC 6.2.1.26). Catalysed by o-succinylbenzoate---CoA ligase: menE (A0126_03075).
- L-Glutamate => L-Glutamyl-tRNA(Glu). tRNA(Glu) + L-Glutamate + ATP <=> L-Glutamyl-tRNA(Glu) + Diphosphate + AMP (R05578, EC 6.1.1.24). Catalysed by nondiscriminating glutamyl-tRNA synthetase: A0126_00410.
- (S)-4-Amino-5-oxopentanoate => 5-Aminolevulinate. 5-Aminolevulinate <=> (S)-4-Amino-5-oxopentanoate (R02272, EC 5.4.3.8). Catalysed by glutamate-1-semialdehyde 2,1-aminomutase: A0126_03240.
- Protoporphyrinogen IX => Protoporphyrin. Protoporphyrinogen IX + 3 Oxygen <=> Protoporphyrin + 3 Hydrogen peroxide (R03222, EC 1.3.3.4). Catalysed by protoporphyrinogen/coproporphyrinogen III oxidase: hemG (A0126_03550).
- Protoporphyrin => Heme. Protoporphyrin + Fe2+ <=> Heme + 2 H+ (R00310, EC 4.98.1.1). Catalysed by protoporphyrin/coproporphyrin ferrochelatase: hemH (A0126_03545).
- GTP => 2,5-Diamino-6-(5-phospho-D-ribosylamino)pyrimidin-4(3H)-one. GTP + 4 H2O <=> Formate + 2,5-Diamino-6-(5-phospho-D-ribosylamino)pyrimidin-4(3H)-one + 2 Orthophosphate (R00425, EC 3.5.4.25). Catalysed by 3,4-dihydroxy 2-butanone 4-phosphate synthase / GTP cyclohydrolase II: A0126_13240.
- 2,5-Diamino-6-(5-phospho-D-ribosylamino)pyrimidin-4(3H)-one => 5-Amino-6-(5'-phosphoribosylamino)uracil. 2,5-Diamino-6-(5-phospho-D-ribosylamino)pyrimidin-4(3H)-one + H2O <=> 5-Amino-6-(5'-phosphoribosylamino)uracil + Ammonia (R03459, EC 3.5.4.26). Catalysed by diaminohydroxyphosphoribosylaminopyrimidine deaminase / 5-amino-6-(5-phosphoribosylamino)uracil reductase: ribD (A0126_13250).
- 5-Amino-6-(5'-phosphoribosylamino)uracil => 5-Amino-6-(5'-phospho-D-ribitylamino)uracil. 5-Amino-6-(5'-phospho-D-ribitylamino)uracil + NADP+ <=> 5-Amino-6-(5'-phosphoribosylamino)uracil + NADPH + H+ (R03458, EC 1.1.1.193). Catalysed by diaminohydroxyphosphoribosylaminopyrimidine deaminase / 5-amino-6-(5-phosphoribosylamino)uracil reductase: ribD.
- D-Ribulose 5-phosphate => L-3,4-Dihydroxybutan-2-one 4-phosphate. D-Ribulose 5-phosphate <=> L-3,4-Dihydroxybutan-2-one 4-phosphate + Formate (R07281, EC 4.1.99.12). Catalysed by 3,4-dihydroxy 2-butanone 4-phosphate synthase / GTP cyclohydrolase II: A0126_13240.
- 4-Amino-2-methyl-5-(phosphooxymethyl)pyrimidine => 4-Amino-5-hydroxymethyl-2-methylpyrimidine diphosphate. ATP + 4-Amino-2-methyl-5-(phosphooxymethyl)pyrimidine <=> ADP + 4-Amino-5-hydroxymethyl-2-methylpyrimidine diphosphate (R04509, EC 2.7.4.7). Catalysed by hydroxymethylpyrimidine/phosphomethylpyrimidine kinase: thiD (A0126_02685).
- 4-Amino-5-hydroxymethyl-2-methylpyrimidine diphosphate + 2-(2-Carboxy-4-methylthiazol-5-yl)ethyl phosphate => Thiamin monophosphate. 4-Amino-5-hydroxymethyl-2-methylpyrimidine diphosphate + 2-(2-Carboxy-4-methylthiazol-5-yl)ethyl phosphate <=> Thiamin monophosphate + Diphosphate + CO2 (R10712, EC 2.5.1.3). Catalysed by thiamine-phosphate pyrophosphorylase: thiE (A0126_02695).
- Demethylmenaquinol => Menaquinol. Demethylmenaquinol + S-Adenosyl-L-methionine <=> Menaquinol + S-Adenosyl-L-homocysteine (R09736, EC 2.1.1.163). Catalysed by demethylmenaquinone methyltransferase / 2-methoxy-6-polyprenyl-1,4-benzoquinol methylase: A0126_08855.
- 2-Methoxy-6-all-trans-polyprenyl-1,4-benzoquinol => 5-Methoxy-2-methyl-3-(all-trans-polyprenyl)benzene-1,4-diol. S-Adenosyl-L-methionine + 2-Methoxy-6-all-trans-polyprenyl-1,4-benzoquinol <=> S-Adenosyl-L-homocysteine + 5-Methoxy-2-methyl-3-(all-trans-polyprenyl)benzene-1,4-diol (R09737, EC 2.1.1.201). Catalysed by demethylmenaquinone methyltransferase / 2-methoxy-6-polyprenyl-1,4-benzoquinol methylase: A0126_08855.
- Coproporphyrinogen III => Coproporphyrin III. Coproporphyrinogen III + 3 Oxygen <=> Coproporphyrin III + 3 Hydrogen peroxide (R04178, EC 1.3.3.15). Catalysed by protoporphyrinogen/coproporphyrinogen III oxidase: hemG.
- Coproporphyrin III => Fe-coproporphyrin III. Fe-coproporphyrin III + 2 H+ <=> Coproporphyrin III + Fe2+ (R11329, EC 4.99.1.9). Catalysed by protoporphyrin/coproporphyrin ferrochelatase: hemH.
- L-Tryptophan => L-Formylkynurenine. L-Tryptophan + Oxygen <=> L-Formylkynurenine (R00678, EC 1.13.11.11). Catalysed by tryptophan 2,3-dioxygenase: kynA (A0126_00935).
- L-Formylkynurenine => L-Kynurenine. L-Formylkynurenine + H2O <=> Formate + L-Kynurenine (R01959, EC 3.5.1.9). Catalysed by arylformamidase: kynB (A0126_00930).
- 3-Hydroxy-L-kynurenine => 3-Hydroxyanthranilate. 3-Hydroxy-L-kynurenine + H2O <=> 3-Hydroxyanthranilate + L-Alanine (R02668, EC 3.7.1.3). Catalysed by kynureninase: kynU (A0126_00945).
- Quinolinate => Nicotinate D-ribonucleotide. Nicotinate D-ribonucleotide + Diphosphate + CO2 <=> Quinolinate + 5-Phospho-alpha-D-ribose 1-diphosphate (R03348, EC 2.4.2.19). Catalysed by nicotinate-nucleotide pyrophosphorylase (carboxylating): nadC (A0126_10340).
- D-Fructose 6-phosphate => D-Mannose 6-phosphate. D-Mannose 6-phosphate <=> D-Fructose 6-phosphate (R00772, EC 5.3.1.8). Catalysed by mannose-6-phosphate isomerase: manA (A0126_07390), manA (A0126_14595), manA (A0126_17670).
- 7,8-Dihydroneopterin => 6-(Hydroxymethyl)-7,8-dihydropterin. 7,8-Dihydroneopterin <=> Glycolaldehyde + 6-(Hydroxymethyl)-7,8-dihydropterin (R03504, EC 4.1.2.25). Catalysed by 7,8-dihydroneopterin aldolase/epimerase/oxygenase: folB (A0126_00345), folB (A0126_15905).
- 6-(Hydroxymethyl)-7,8-dihydropterin => Dihydropteroate. 6-(Hydroxymethyl)-7,8-dihydropterin + 4-Aminobenzoate <=> Dihydropteroate + H2O (R03066, EC 2.5.1.15). Catalysed by dihydropteroate synthase: folP (A0126_00340), folP (A0126_15900).
- 6-Hydroxymethyl-7,8-dihydropterin diphosphate => Dihydropteroate. 6-Hydroxymethyl-7,8-dihydropterin diphosphate + 4-Aminobenzoate <=> Diphosphate + Dihydropteroate (R03067, EC 2.5.1.15). Catalysed by dihydropteroate synthase: folP.
- D-Glucose 1-phosphate => UDP-glucose. UTP + D-Glucose 1-phosphate <=> Diphosphate + UDP-glucose (R00289, EC 2.7.7.9). Catalysed by UTP--glucose-1-phosphate uridylyltransferase: galU (A0126_12695), galU (A0126_12865).
- 2-Oxo-3-hydroxy-4-phosphobutanoate <=> O-Phospho-4-hydroxy-L-threonine. O-Phospho-4-hydroxy-L-threonine + 2-Oxoglutarate <=> 2-Oxo-3-hydroxy-4-phosphobutanoate + L-Glutamate (R05085, EC 2.6.1.52). Catalysed by phosphoserine aminotransferase: A0126_08260.
- 3-Methyl-2-oxobutanoic acid => 2-Dehydropantoate. 5,10-Methylenetetrahydrofolate + 3-Methyl-2-oxobutanoic acid + H2O <=> Tetrahydrofolate + 2-Dehydropantoate (R01226, EC 2.1.2.11). Catalysed by 3-methyl-2-oxobutanoate hydroxymethyltransferase: panB (A0126_08760).
- Thiamin monophosphate => Thiamine. Thiamin monophosphate + H2O <=> Thiamine + Orthophosphate (R02135, EC 3.1.3.1). Catalysed by alkaline phosphatase: A0126_06960, A0126_17235.
- Thiamine => Thiamin diphosphate. ATP + Thiamine <=> AMP + Thiamin diphosphate (R00619, EC 2.7.6.2). Catalysed by thiamine pyrophosphokinase: A0126_09460.
- N-Carbamoyl-L-aspartate => (S)-Dihydroorotate. (S)-Dihydroorotate + H2O <=> N-Carbamoyl-L-aspartate (R01993, EC 3.5.2.3). Catalysed by dihydroorotase: A0126_09590.
- Orotidine 5'-phosphate => UMP. Orotidine 5'-phosphate <=> UMP + CO2 (R00965, EC 4.1.1.23). Catalysed by orotidine-5'-phosphate decarboxylase: pyrF (A0126_09565).
- L-Aspartate => beta-Alanine. L-Aspartate <=> beta-Alanine + CO2 (R00489, EC 4.1.1.11). Catalysed by aspartate 1-decarboxylase: A0126_08750.
- Tetrahydrofolate => 5,10-Methylenetetrahydrofolate. 5,10-Methylenetetrahydrofolate + Glycine + H2O <=> Tetrahydrofolate + L-Serine (R00945, EC 2.1.2.1). Catalysed by glycine hydroxymethyltransferase: A0126_13155.
- 7,8-Dihydroneopterin 3'-triphosphate => 7,8-Dihydroneopterin. 7,8-Dihydroneopterin 3'-triphosphate + 3 H2O <=> 7,8-Dihydroneopterin + 3 Orthophosphate (R04620, EC 3.1.3.1). Catalysed by alkaline phosphatase: A0126_06960, A0126_17235.
- Phylloquinone => Phylloquinol. Phylloquinone + NADH + H+ <=> Phylloquinol + NAD+ (R03816, EC 1.6.5.2). Catalysed by NAD(P)H dehydrogenase (quinone): wrbA (A0126_13430).
- 7,8-Dihydroneopterin 3'-triphosphate => 6-Pyruvoyltetrahydropterin. 7,8-Dihydroneopterin 3'-triphosphate <=> 6-Pyruvoyltetrahydropterin + Triphosphate (R04286, EC 4.2.3.12). Catalysed by 6-pyruvoyltetrahydropterin/6-carboxytetrahydropterin synthase: queD (A0126_14200).
- 4-Methyl-5-(2-phosphooxyethyl)thiazole + 4-Amino-5-hydroxymethyl-2-methylpyrimidine diphosphate => Thiamin monophosphate. 4-Amino-5-hydroxymethyl-2-methylpyrimidine diphosphate + 4-Methyl-5-(2-phosphooxyethyl)thiazole <=> Diphosphate + Thiamin monophosphate (R03223, EC 2.5.1.3). Catalysed by thiamine-phosphate pyrophosphorylase: thiE.
- Menaquinone => Menaquinol. Menaquinone + H+ + NADH <=> Menaquinol + NAD+ (R02964, EC 1.6.5.2). Catalysed by NAD(P)H dehydrogenase (quinone): wrbA.
- UDP-glucuronate <=> UDP-D-galacturonate (R01385, EC 5.1.3.6). Catalysed by UDP-glucuronate 4-epimerase: A0126_13835.
- Thiamine => 5-(2-Hydroxyethyl)-4-methylthiazole + 4-Amino-5-hydroxymethyl-2-methylpyrimidine. Thiamine + H2O <=> 4-Amino-5-hydroxymethyl-2-methylpyrimidine + 5-(2-Hydroxyethyl)-4-methylthiazole + H+ (R02133, EC 3.5.99.2). Catalysed by thiaminase (transcriptional activator TenA): tenA (A0126_04740).
- 4-Amino-5-hydroxymethyl-2-methylpyrimidine => 4-Amino-2-methyl-5-(phosphooxymethyl)pyrimidine. ATP + 4-Amino-5-hydroxymethyl-2-methylpyrimidine <=> ADP + 4-Amino-2-methyl-5-(phosphooxymethyl)pyrimidine (R03471, EC 2.7.1.49). Catalysed by hydroxymethylpyrimidine/phosphomethylpyrimidine kinase: thiD.
- Pyridoxal <=> Pyridoxal phosphate. ATP + Pyridoxal <=> ADP + Pyridoxal phosphate (R00174, EC 2.7.1.35). Catalysed by pyridoxine kinase: thiD (A0126_14180).
- Pyridoxine <=> Pyridoxine phosphate. ATP + Pyridoxine <=> ADP + Pyridoxine phosphate (R01909, EC 2.7.1.35). Catalysed by pyridoxine kinase: thiD.

## Other genes on the map
- folK (A0126_00350): 2-amino-4-hydroxy-6-hydroxymethyldihydropteridine diphosphokinase [K00950; EC 2.7.6.3]
- folK (A0126_15910): 2-amino-4-hydroxy-6-hydroxymethyldihydropteridine diphosphokinase [K00950; EC 2.7.6.3]

## Modules complete in this genome
- Riboflavin biosynthesis, plants and bacteria, GTP => riboflavin/FMN/FAD (M00125)
- Pantothenate biosynthesis, valine/L-aspartate => pantothenate (M00119)
- Lipoic acid biosynthesis, animals and bacteria, octanoyl-ACP => dihydrolipoyl-H => dihydrolipoyl-E2 (M00883)
